One subsystem of MegaModel for ASV00260 from 3 GCFs (ModelSEED/ProjectNotebooks), a genome-scale metabolic model of Pediococcus acidilactici 7_4: 30 reactions and 37 genes.
The model file names no subsystems; reactions are grouped by the subsystem or pathway that their identifiers have in BiGG, VMH, KEGG or MetaCyc, so a group may be only a fragment of its pathway.

1. acyl-carrier protein synthase, EC 2.7.8.7
   apoprotein + CoA -> adenosine 3,5-bismonophosphate(4-) + acyl carrier protein + H+  (cytosol)
   Genes: 563194.3.peg.402
   MetaNetX MNXR81542

2. Cobinamide adenyltransferase, EC 2.5.1.17
   Cobinamide + ATP + H+ <-> Adenosyl cobinamide + triphosphate(5-)  (cytosol)
   Genes: 563194.3.peg.1100 and 563194.3.peg.1101 and 563194.3.peg.1102
   MetaNetX MNXR81868

3. dihydrofolate synthase, EC 6.3.2.12
   Dihydropteroate + ATP + L-glutamate -> ADP + 7,8-Dihydrofolate + H+ + phosphate  (cytosol)
   Genes: 563194.3.1238_11_19.peg or 563194.3.457_11_19.peg or 563194.3.458_11_19.peg
   MetaNetX MNXR32670

4. Dihydrofolate Reductase, EC 1.5.1.3
   7,8-Dihydrofolate + H+ + NADPH <-> NADP+ + 5,6,7,8-Tetrahydrofolate  (cytosol)
   Genes: 563194.3.1552_12.peg
   Rhea 15012; KEGG R00939; MetaNetX MNXR97401

5. Dephospho Coenzyme A Kinase, EC 2.7.1.24
   Dephospho-CoA + ATP -> ADP + CoA + H+  (cytosol)
   Genes: 563194.3.667_12.peg
   Rhea 18248; KEGG R00130; MetaNetX MNXR97762

6. 2-dehydropantoate 2-reductase, EC 1.1.1.169
   2-Dehydropantoate + H+ + NADPH -> (R)-Pantoate + NADP+  (cytosol)
   Genes: 563194.3.508.peg

7. Glutamyl-tRNA synthetase, EC 6.1.1.17
   tRNA (Glu) + ATP + L-glutamate -> L-Glutamyl-tRNA(Glu) + AMP + Diphosphate  (cytosol)
   Genes: 563194.3.peg.1461
   MetaNetX MNXR48752

8. GTP Cyclohydrolase I, EC 3.5.4.16
   GTP + H2O -> 7,8-dihydroneopterin 3-triphosphate(4-) + Formate + H+  (cytosol)
   Genes: 563194.3.456_1.peg
   Rhea 17476; KEGG R00424; MetaNetX MNXR100453

9. GTP diphosphokinase, EC 2.7.6.5
   ATP + GTP -> Guanosine 3-diphosphate 5-triphosphate + AMP + H+  (cytosol)
   Genes: 563194.3.peg.1603 or 563194.3.peg.1756 or 563194.3.peg.296
   MetaNetX MNXR69192

10. hydroxyethylthiazole kinase, EC 2.7.1.50
   4-Methyl-5-(2-hydroxyethyl)-thiazole + ATP -> 4-Methyl-5-(2-phosphoethyl)-thiazole + ADP + H+  (cytosol)
   Genes: 563194.3.peg.851
   MetaNetX MNXR2946

11. thiamine-phosphate diphosphorylase, EC 2.5.1.3
   2-Methyl-4-amino-5-hydroxymethylpyrimidine diphosphate + 4-Methyl-5-(2-phosphoethyl)-thiazole + H+ -> Thiamin monophosphate + Diphosphate  (cytosol)
   Genes: 563194.3.peg.1532 or 563194.3.peg.849
   MetaNetX MNXR55960

12. hydroxymethylpyrimidine kinase (ATP), EC 2.7.1.49
   4-Amino-5-hydroxymethyl-2-methylpyrimidine + ATP -> 4-Amino-2-methyl-5-phosphomethylpyrimidine + ADP + H+  (cytosol)
   Genes: 563194.3.peg.1773 or 563194.3.peg.850
   MetaNetX MNXR2985

13. phosphomethylpyrimidine kinase, EC 2.7.4.7
   4-Amino-2-methyl-5-phosphomethylpyrimidine + ATP -> 2-Methyl-4-amino-5-hydroxymethylpyrimidine diphosphate + ADP  (cytosol)
   Genes: 563194.3.1773_18.peg or 563194.3.850_18.peg
   MetaNetX MNXR69768

14. Isopentenyl-Diphosphate D-Isomerase, EC 5.3.3.2
   Isopentenyl diphosphate <-> Dimethylallyl diphosphate  (cytosol)
   Genes: 563194.3.peg.493
   Rhea 23287; KEGG R01123; MetaNetX MNXR100796

15. Dimethylallyltranstransferase, EC 2.5.1.1
   Dimethylallyl diphosphate + Isopentenyl diphosphate -> Geranyl diphosphate + Diphosphate  (cytosol)
   Genes: 563194.3.peg.600
   Rhea 22411; KEGG R01658; MetaNetX MNXR97512

16. Geranyltranstransferase, EC 2.5.1.10
   Geranyl diphosphate + Isopentenyl diphosphate -> Farnesyl diphosphate + Diphosphate  (cytosol)
   Genes: 563194.3.peg.600
   Rhea 19364; KEGG R02003; MetaNetX MNXR99634

17. Undecaprenyl diphosphate synthase, EC 2.5.1.31
   Farnesyl diphosphate + 8 Isopentenyl diphosphate -> 8 Diphosphate + Undecaprenyl diphosphate  (cytosol)
   MetaNetX MNXR55990

18. 2-C-methyl-D-erythritol 4-phosphate cytidylyltransferase, EC 2.7.7.60
   2-C-methyl-D-erythritol 4-phosphate + CTP + H+ -> 4-(cytidine 5-diphospho)-2-C-methyl-D-erythritol + Diphosphate  (cytosol)
   Genes: 563194.3.peg.855
   MetaNetX MNXR69431

19. 4-(cytidine 5-diphospho)-2-C-methyl-D-erythritol kinase, EC 2.7.1.148
   4-(cytidine 5-diphospho)-2-C-methyl-D-erythritol + ATP -> 2-phospho-4-(cytidine 5-diphospho)-2-C-methyl-D-erythritol + ADP + H+  (cytosol)
   Genes: 563194.3.peg.1148
   MetaNetX MNXR1102

20. NAD Kinase, EC 2.7.1.23
   ATP + NAD+ -> ADP + H+ + NADP+  (cytosol)
   Genes: 563194.3.peg.1755
   Rhea 18632; KEGG R00104; MetaNetX MNXR101882

21. NAD synthase (nh3), EC 6.3.1.5, 6.3.5.1
   Deamino-NAD+ + ATP + Ammonium -> AMP + H+ + NAD+ + Diphosphate  (cytosol)
   Genes: 563194.3.1488.peg
   Rhea 21191; KEGG R00189; MetaNetX MNXR101897

22. nicotinamidase, EC 3.5.1.19
   Nicotinamide + H2O -> Nicotinate + Ammonium  (cytosol)
   Genes: 563194.3.peg.1188
   MetaNetX MNXR83458

23. Pantothenate Kinase, EC 2.7.1.33
   (R)-Pantothenate + ATP -> D-4-Phosphopantothenate + ADP + H+  (cytosol)
   Genes: 563194.3.980_7.peg
   Rhea 16376; KEGG R03018; MetaNetX MNXR103050

24. Phosphopantothenoylcysteine Decarboxylase, EC 4.1.1.36
   N-((R)-4-Phosphopantothenoyl)-L-cysteine + H+ -> Pantetheine 4-phosphate + CO2  (cytosol)
   Genes: 563194.3.592.peg
   Rhea 16796; KEGG R03269; MetaNetX MNXR103098

25. Pyridoxal Kinase, EC 2.7.1.35
   Pyridoxal + ATP -> Pyridoxal 5-phosphate + ADP + H+  (cytosol)
   Rhea 10227; KEGG R00174; MetaNetX MNXR103361

26. Riboflavin Kinase, EC 2.7.1.26
   Riboflavin + ATP -> ADP + FMN + H+  (cytosol)
   Genes: 563194.3.523_19_17.peg
   KEGG R00549; MetaNetX MNXR103429

27. FMN Adenylyltransferase, EC 2.7.7.2
   FMN + ATP + H+ -> FAD + Diphosphate  (cytosol)
   Genes: 563194.3.523_19_17.peg
   Rhea 17240; KEGG R00161; MetaNetX MNXR95501

28. alpha-ribazole 5-phosphate phosphatase, EC 3.1.3.-
   N1-(5-Phospho-alpha-D-ribosyl)-5,6-dimethylbenzimidazole + H2O -> N1-(alpha-D-ribosyl)-5,6-dimethylbenzimidazole + phosphate  (cytosol)
   Genes: 563194.3.peg.261
   MetaNetX MNXR4671

29. thiazole phosphate synthesis
   1-deoxy-D-xylulose 5-phosphate + ATP + L-cysteine + L-tyrosine -> 4-Hydroxy-benzyl alcohol + 4-Methyl-5-(2-phosphoethyl)-thiazole + L-alanine + AMP + CO2 + H2O + H+ + Diphosphate  (cytosol)
   Genes: 563194.3.peg.1242 or 563194.3.peg.1726
   MetaNetX MNXR69971

30. isochorismatase, EC 3.3.2.1
   Isochorismate + H2O -> 2,3-Dihydro-2,3-dihydroxybenzoate + Pyruvate  (cytosol)
   Genes: KIW_RS04855 or I6H64_RS02145 [WP_002832038.1]
   MetaNetX MNXR74013

Genes: 563194.3.peg.402, 563194.3.peg.1100, 563194.3.peg.1101, 563194.3.peg.1102, 563194.3.peg.1148, 563194.3.1552_12.peg, 563194.3.1238_11_19.peg, 563194.3.457_11_19.peg, 563194.3.458_11_19.peg, 563194.3.peg.600, 563194.3.667_12.peg, 563194.3.508.peg, 563194.3.523_19_17.peg, 563194.3.peg.1461, 563194.3.456_1.peg, 563194.3.peg.1603, 563194.3.peg.1756, 563194.3.peg.296, 563194.3.peg.851, 563194.3.peg.1773, 563194.3.peg.850, 563194.3.peg.493, 563194.3.peg.855, 563194.3.peg.1755, 563194.3.1488.peg, 563194.3.peg.1188, 563194.3.1773_18.peg, 563194.3.850_18.peg, 563194.3.980_7.peg, 563194.3.592.peg, 563194.3.peg.261, 563194.3.peg.1242, 563194.3.peg.1726, 563194.3.peg.1532, 563194.3.peg.849, KIW_RS04855, I6H64_RS02145

Subsystem: Cofactor and Prosthetic Group Biosynthesis